GCA_003086385 (mjrimon/Sulfolobus-panGEM): fatty acid beta-oxidation I
Organism: an organism or community that the file does not name
41 reactions and 2 genes.
The model file names no subsystems; reactions are grouped by the subsystem or pathway that their identifiers have in BiGG, VMH, KEGG or MetaCyc, so a group may be only a fragment of its pathway.

- NAD + (S)-3-Hydroxybutyryl-CoA <-> H+ + NADH + Acetoacetyl-CoA in the cytosol. (S)-3-Hydroxybutanoyl-CoA:NAD+ oxidoreductase (EC 1.1.1.35), encoded by gp_WP_011278437_1. KEGG R01975; MetaNetX MNXR100541.
- 3-Hydroxypropanoyl-CoA <-> H2O + Acrylyl-CoA in the cytosol. 3-Hydroxypropionyl-CoA hydro-lyase (EC 4.2.1.116), encoded by gp_WP_011278446_1 and gp_WP_011278437_1. KEGG R03045; MetaNetX MNXR100691.
- 3-Hydroxyisovaleryl-CoA <-> H+ + H2O + Dimethylacryloyl-CoA in the cytosol. 3-Hydroxyisopentyl-CoA hydro-lyase (EC 4.2.1.17), encoded by gp_WP_011278446_1 and gp_WP_011278437_1. KEGG R04137; MetaNetX MNXR97882.
- (S)-3-Hydroxydodecanoyl-CoA <-> H2O + (2E)-Dodecenoyl-CoA in the cytosol. (S)-3-Hydroxydodecanoyl-CoA hydro-lyase (EC 4.2.1.74), encoded by gp_WP_011278446_1 and gp_WP_011278437_1. KEGG R04170; MetaNetX MNXR97890.
- 2-methyl-3-hydroxy-butyryl-CoA <-> H2O + Tiglyl-CoA in the cytosol. (2S,3S)-3-Hydroxy-2-methylbutanoyl-CoA hydro-liase (EC 4.2.1.17), encoded by gp_WP_011278446_1 and gp_WP_011278437_1. KEGG R04204; MetaNetX MNXR97894.
- H+ + H2O + Tiglyl-CoA <-> 3-Hydroxy-2-methyl-butyryl-CoA in the cytosol. Enoyl-CoA-hydratase-1 (EC 4.2.1.17), encoded by gp_WP_011278446_1 and gp_WP_011278437_1.
- H2O + Methacrylyl-CoA <-> (S)-3-Hydroxyisobutyryl-CoA in the cytosol. (S)-3-Hydroxyisobutyryl-CoA hydro-lyase (EC 4.2.1.17), encoded by gp_WP_011278446_1 and gp_WP_011278437_1. MetaNetX MNXR97885.
- NAD + (S)-3-Hydroxyhexadecanoyl-CoA <-> H+ + NADH + 3-Oxopalmitoyl-CoA in the cytosol. (S)-3-Hydroxyhexadecanoyl-CoA:NAD+ oxidoreductase (EC 1.1.1.35), encoded by gp_WP_011278437_1. KEGG R04737; MetaNetX MNXR100548.
- (S)-3-Hydroxyhexadecanoyl-CoA <-> H2O + (2E)-Hexadecenoyl-CoA in the cytosol. (S)-3-Hydroxyhexadecanoyl-CoA hydro-lyase (EC 4.2.1.74), encoded by gp_WP_011278446_1 and gp_WP_011278437_1. KEGG R04738; MetaNetX MNXR97892.
- NAD + (S)-3-Hydroxydodecanoyl-CoA <-> H+ + NADH + 3-Oxododecanoyl-CoA in the cytosol. (S)-3-Hydroxydodecanoyl-CoA:NAD+ oxidoreductase (EC 1.1.1.35), encoded by gp_WP_011278437_1. KEGG R04741; MetaNetX MNXR100546.
- NAD + (S)-Hydroxydecanoyl-CoA <-> H+ + NADH + 3-Oxodecanoyl-CoA in the cytosol. (S)-Hydroxydecanoyl-CoA:NAD+ oxidoreductase (EC 1.1.1.35), encoded by gp_WP_011278437_1. KEGG R04743; MetaNetX MNXR100545.
- (S)-Hydroxydecanoyl-CoA <-> H2O + (2E)-Decenoyl-CoA in the cytosol. (S)-Hydroxydecanoyl-CoA hydro-lyase (EC 4.2.1.74), encoded by gp_WP_011278446_1 and gp_WP_011278437_1. KEGG R04744; MetaNetX MNXR97889.
- NAD + (S)-Hydroxyoctanoyl-CoA <-> H+ + NADH + 3-Oxooctanoyl-CoA in the cytosol. (S)-Hydroxyoctanoyl-CoA:NAD+ oxidoreductase (EC 1.1.1.35), encoded by gp_WP_011278437_1. KEGG R04745; MetaNetX MNXR100544.
- (S)-Hydroxyoctanoyl-CoA <-> H2O + (2E)-Octenoyl-CoA in the cytosol. (S)-Hydroxyoctanoyl-CoA hydro-lyase (EC 4.2.1.74), encoded by gp_WP_011278446_1 and gp_WP_011278437_1. KEGG R04746; MetaNetX MNXR97888.
- NAD + (S)-Hydroxyhexanoyl-CoA <-> H+ + NADH + 3-Oxohexanoyl-CoA in the cytosol. (S)-Hydroxyhexanoyl-CoA:NAD+ oxidoreductase (EC 1.1.1.35), encoded by gp_WP_011278437_1. KEGG R04748; MetaNetX MNXR100543.
- (S)-Hydroxyhexanoyl-CoA <-> H2O + (2E)-Hexenoyl-CoA in the cytosol. (S)-Hydroxyhexanoyl-CoA hydro-lyase (EC 4.2.1.74), encoded by gp_WP_011278446_1 and gp_WP_011278437_1. KEGG R04749; MetaNetX MNXR97886.
- NAD + 3alpha,7alpha,24-Trihydroxy-5beta-cholestanoyl-CoA <-> H+ + NADH + 3alpha,7alpha-Dihydroxy-5beta-24-oxocholestanoyl-CoA in the cytosol. 3alpha,7alpha,24-trihydroxy-5beta-cholestanoyl-CoA:NAD+ oxidoreductase (EC 1.1.1.35), encoded by gp_WP_011278437_1. KEGG R04810; MetaNetX MNXR109134.
- NAD + 3alpha,7alpha,12alpha,24-Tetrahydroxy-5beta-cholestanoyl-CoA <-> H+ + NADH + 3alpha,7alpha,12alpha-Trihydroxy-5beta-24-oxocholestanoyl-CoA in the cytosol. 3alpha,7alpha,12alpha,24-tetrahydroxy-5beta-cholestanoyl-CoA:NAD+ oxidoreductase (EC 1.1.1.35), encoded by gp_WP_011278437_1. KEGG R04812; MetaNetX MNXR109136.
- NAD + (24R,25R)-3alpha,7alpha,12alpha,24-Tetrahydroxy-5beta-cholestan-26- oyl-CoA <-> H+ + NADH + 3alpha,7alpha,12alpha-Trihydroxy-5beta-24-oxocholestanoyl-CoA in the cytosol. 3alpha,7alpha,12alpha,24-tetrahydroxy-5beta-cholestanoyl-CoA:NAD+ oxidoreductase (EC 1.1.1.35), encoded by gp_WP_011278437_1.
- NAD + (Hydroxymethylphenyl)succinyl-CoA <-> H+ + NADH + Benzoylsuccinyl-CoA in the cytosol. (3S)-3-Hydroxyacyl-CoA:NAD+ oxidoreductase (EC 1.1.1.35), encoded by gp_WP_011278437_1. KEGG R05575; MetaNetX MNXR109693.
- H2O + cis-2-Methyl-5-isopropylhexa-2,5-dienoyl-CoA <-> 3-Hydroxy-2,6-dimethyl-5-methylene-heptanoyl-CoA in the cytosol. cis-2-Methyl-5-isopropylhexa-2,5-dienoyl-CoA hydro-lyase (EC 4.2.1.17), encoded by gp_WP_011278446_1 and gp_WP_011278437_1. KEGG R06411; MetaNetX MNXR110228.
- H2O + trans-2-Methyl-5-isopropylhexa-2,5-dienoyl-CoA <-> 3-Hydroxy-2,6-dimethyl-5-methylene-heptanoyl-CoA in the cytosol. trans-2-Methyl-5-isopropylhexa-2,5-dienoyl-CoA hydro-lyase (EC 4.2.1.17), encoded by gp_WP_011278446_1 and gp_WP_011278437_1. KEGG R06412; MetaNetX MNXR110229.
- H+ + NADH + 3-Oxoadipyl-CoA -> NAD + (3S)-3-Hydroxyadipyl-CoA in the cytosol. (S)-3-hydroxyacyl-CoA:NAD+ oxidoreductase (EC 1.1.1.35), encoded by gp_WP_011278437_1. KEGG R06941; MetaNetX MNXR100555.
- H2O + 5-Carboxy-2-pentenoyl-CoA <-> H+ + (3S)-3-Hydroxyadipyl-CoA in the cytosol. (3S)-3-hydroxyacyl-CoA hydro-lyase (EC 4.2.1.17), encoded by gp_WP_011278446_1 and gp_WP_011278437_1. MetaNetX MNXR110666.
- NAD + (S)-3-Hydroxyacyl-CoA <-> H+ + NADH + 3-Oxoacyl-CoA in the cytosol. (3S)-3-Hydroxyacyl-CoA:NAD+ oxidoreductase (EC 1.1.1.35), encoded by gp_WP_011278437_1. KEGG R01778; MetaNetX MNXR100551.
- (S)-3-Hydroxyacyl-CoA <-> H2O + trans-2-Enoyl-CoA in the cytosol. (3S)-3-Hydroxyacyl-CoA hydro-lyase (EC 4.2.1.74), encoded by gp_WP_011278446_1 and gp_WP_011278437_1. KEGG R02685; MetaNetX MNXR107667.
- (R)-3-Hydroxyacyl-CoA <-> H2O + cis-2,3-Dehydroacyl-CoA in the cytosol. (3R)-3-Hydroxyacyl-CoA hydro-lyase (EC 4.2.1.17), encoded by gp_WP_011278446_1 and gp_WP_011278437_1. KEGG R03224; MetaNetX MNXR108030.
- H+ + NADH + 3-Oxotetradecanoyl-CoA -> NAD + (S)-3-Hydroxytetradecanoyl-CoA in the cytosol. (S)-3-Hydroxytetradecanoyl-CoA:NAD+ oxidoreductase (EC 1.1.1.35), encoded by gp_WP_011278437_1. KEGG R04739; MetaNetX MNXR100547.
- (S)-3-Hydroxytetradecanoyl-CoA <-> H2O + (2E)-Tetradecenoyl-CoA in the cytosol. (S)-3-Hydroxytetradecanoyl-CoA hydro-lyase (EC 4.2.1.74), encoded by gp_WP_011278446_1 and gp_WP_011278437_1. KEGG R04740; MetaNetX MNXR97891.
- 3-Hydroxy-OPC8-CoA <-> H2O + trans-2-Enoyl-OPC8-CoA in the cytosol. rxn07679 (EC 4.2.1.74), encoded by gp_WP_011278446_1 and gp_WP_011278437_1. KEGG R07889; MetaNetX MNXR111472.
- NAD + 3-Hydroxy-OPC8-CoA <-> H+ + NADH + 3-Oxo-OPC8-CoA in the cytosol. rxn07680 (EC 1.1.1.35), encoded by gp_WP_011278437_1. KEGG R07890; MetaNetX MNXR111473.
- 3-Hydroxy-OPC6-CoA <-> H2O + trans-2-Enoyl-OPC6-CoA in the cytosol. rxn07683 (EC 4.2.1.74), encoded by gp_WP_011278446_1 and gp_WP_011278437_1. KEGG R07893; MetaNetX MNXR111476.
- NAD + 3-Hydroxy-OPC6-CoA <-> H+ + NADH + 3-Oxo-OPC6-CoA in the cytosol. rxn07684 (EC 1.1.1.35), encoded by gp_WP_011278437_1. KEGG R07894; MetaNetX MNXR111477.
- 3-Hydroxy-OPC4-CoA <-> H2O + trans-2-Enoyl-OPC4-CoA in the cytosol. rxn07687 (EC 4.2.1.74), encoded by gp_WP_011278446_1 and gp_WP_011278437_1. KEGG R07897; MetaNetX MNXR111480.
- NAD + 3-Hydroxy-OPC4-CoA <-> H+ + NADH + 3-Oxo-OPC4-CoA in the cytosol. rxn07688 (EC 1.1.1.35), encoded by gp_WP_011278437_1. KEGG R07898; MetaNetX MNXR111481.
- H2O + (2E)-5-Methylhexa-2,4-dienoyl-CoA <-> 3-Hydroxy-5-methylhex-4-enoyl-CoA in the cytosol. 3-hydroxy-5-methylhex-4-enoyl-CoA hydro-lyase (EC 4.2.1.17), encoded by gp_WP_011278446_1 and gp_WP_011278437_1. KEGG R08093; MetaNetX MNXR111672.
- NAD + 3-Hydroxy-5-methylhex-4-enoyl-CoA <-> H+ + NADH + 5-Methyl-3-oxo-4-hexenoyl-CoA in the cytosol. 3-hydroxy-5-methylhex-4-enoyl-CoA:NAD+ oxidoreductase (EC 1.1.1.35), encoded by gp_WP_011278437_1. KEGG R08094; MetaNetX MNXR111673.
- (S)-3-Hydroxyoctadecanoyl-CoA <-> H2O + (2E)-Octadecenoyl-CoA in the cytosol. 3-hydroxyacyl-CoA dehydratase (3-hydroxyoctadecanoyl-CoA) (EC 4.2.1.17), encoded by gp_WP_011278446_1 and gp_WP_011278437_1.
- NAD + (S)-3-Hydroxyoctadecanoyl-CoA -> H+ + NADH + 3-Oxostearoyl-CoA in the cytosol. 3-hydroxyacyl-CoA dehydrogenase (3-oxooctadecanoyl-CoA) (EC 1.1.1.35), encoded by gp_WP_011278437_1.
- H+ + H2O + Methacrylyl-CoA <-> 3-Hydroxyisobutyryl-CoA in the cytosol. Enoyl-CoA hydratase (EC 4.2.1.17), encoded by gp_WP_011278446_1 and gp_WP_011278437_1.
- NAD + (2R)-3-hydroxy-2-methylpropanoate <-> H+ + NADH + (2S)-2-methyl-3-oxopropanoate in the cytosol. 3-Hydroxy-2-methylpropanoate:NAD+ oxidoreductase (EC 1.1.1.35), encoded by gp_WP_011278437_1.

Genes: gp_WP_011278437_1, gp_WP_011278446_1